Cardiolipin Biosynthesis CL(i-15:0/20:0/a-21:0/a-21:0) (SMP0712318)

Organism: Rattus norvegicus
Category: Metabolite Pathway / Metabolic
Propagated by homology from SMP0246380

Description
Cardiolipin (CL) is an important component of the inner mitochondrial membrane where it constitutes about 20% of the total lipid composition. It is essential for the optimal function of numerous enzymes that are involved in mitochondrial energy metabolism (Wikipedia). Cardiolipin biosynthesis occurs mainly in the mitochondria, but there also exists an alternative synthesis route for CDP-diacylglycerol that takes place in the endoplasmic reticulum. This second route may supplement this pathway. All membrane-localized enzymes are coloured dark green in the image. First, dihydroxyacetone phosphate (or glycerone phosphate) from glycolysis is used by the cytosolic enzyme glycerol-3-phosphate dehydrogenase [NAD(+)] to synthesize sn-glycerol 3-phosphate. Second, the mitochondrial outer membrane enzyme glycerol-3-phosphate acyltransferase esterifies an acyl-group to the sn-1 position of sn-glycerol 3-phosphate to form 1-acyl-sn-glycerol 3-phosphate (lysophosphatidic acid or LPA). Third, the enzyme 1-acyl-sn-glycerol-3-phosphate acyltransferase converts LPA into phosphatidic acid (PA or 1,2-diacyl-sn-glycerol 3-phosphate) by esterifying an acyl-group to the sn-2 position of the glycerol backbone. PA is then transferred to the inner mitochondrial membrane to continue cardiolipin synthesis. Fourth, magnesium-dependent phosphatidate cytidylyltransferase catalyzes the conversion of PA into CDP-diacylglycerol. Fifth, CDP-diacylglycerol--glycerol-3-phosphate 3-phosphatidyltransferase synthesizes phosphatidylglycerophosphate (PGP). Sixth, phosphatidylglycerophosphatase and protein-tyrosine phosphatase dephosphorylates PGP to form phosphatidylglycerol (PG). Last, cardiolipin synthase catalyzes the synthesis of cardiolipin by transferring a phosphatidyl group from a second CDP-diacylglycerol to PG. It requires a divalent metal cation cofactor.

References
PMID 15057822, PMID 22673903, PMID 15489334, PMID 15632090